oleate biosynthesis IV (anaerobic) in an organism or community that the file does not name
Subsystem of filtered-Reactions.tbl (DriesClose/Validation-PaRMMoSaHN), a genome-scale metabolic model of an organism or community that the file does not name. It holds 32 reactions and 6 genes.

reaction | equation | compartment | EC | gene rule | PMID
rxn05322_c0: Butyryl-[acyl-carrier protein]:malonyl-CoA C-acyltransferase(decarboxylating, oxoacyl- and enoyl-reducing) | H+ + NADH + But-2-enoyl-[acyl-carrier protein] -> NAD + Butyryl-ACP | cytosol | 1.3.1.9 | BCPNCO_18245 or BCPNCO_18250 | -
rxn05346_c0: butyryl-[acyl-carrier protein]:malonyl-[acyl-carrier-protein] C-acyltransferase (decarboxylating) | H+ + Butyryl-ACP + Malonyl-acyl-carrierprotein- -> CO2 + 3-Oxohexanoyl-[acp] + ACP | cytosol | 2.3.1.179, 2.3.1.41 | BCPNCO_10345 or BCPNCO_18235 or BCPNCO_18245 or BCPNCO_18260 or BCPNCO_19560 | -
rxn05323_c0: Tetradecanoyl-[acyl-carrier protein]:malonyl-CoA C-acyltransferase(decarboxylating, oxoacyl- and enoyl-reducing) | H+ + NADH + (2E)-Tetradecenoyl-[acp] -> NAD + Myristoyl-ACP | cytosol | 1.3.1.9 | BCPNCO_18245 or BCPNCO_18250 | -
rxn05344_c0: Tetradecanoyl-[acyl-carrier protein]:malonyl-[acyl-carrier-protein] C-acyltransferase (decarboxylating) | H+ + Myristoyl-ACP + Malonyl-acyl-carrierprotein- -> CO2 + 3-oxohexadecanoyl-acp + ACP | cytosol | 2.3.1.179, 2.3.1.41 | BCPNCO_10345 or BCPNCO_18235 or BCPNCO_18245 or BCPNCO_18260 or BCPNCO_19560 | -
rxn05324_c0: Dodecanoyl-[acyl-carrier protein]:malonyl-CoA C-acyltransferase(decarboxylating, oxoacyl- and enoyl-reducing) | H+ + NADH + (2E)-Dodecenoyl-[acp] -> NAD + Dodecanoyl-ACP | cytosol | 1.3.1.9 | BCPNCO_18245 or BCPNCO_18250 | -
rxn05345_c0: dodecanoyl-[acyl-carrier-protein]:malonyl-[acyl-carrier-protein] C-acyltransferase (decarboxylating) | H+ + Dodecanoyl-ACP + Malonyl-acyl-carrierprotein- -> CO2 + 3-oxotetradecanoyl-acp + ACP | cytosol | 2.3.1.179, 2.3.1.41 | BCPNCO_10345 or BCPNCO_18235 or BCPNCO_18245 or BCPNCO_18260 or BCPNCO_19560 | -
rxn05325_c0: Octanoyl-[acyl-carrier protein]:malonyl-CoA C-acyltransferase(decarboxylating, oxoacyl- and enoyl-reducing) | H+ + NADH + (2E)-Octenoyl-[acp] -> NAD + Octanoyl-ACP | cytosol | 1.3.1.9 | BCPNCO_18245 or BCPNCO_18250 | -
rxn05343_c0: Octanoyl-[acyl-carrier protein]:malonyl-[acyl-carrier-protein] C-acyltransferase (decarboxylating) | H+ + Octanoyl-ACP + Malonyl-acyl-carrierprotein- -> CO2 + 3-oxodecanoyl-acp + ACP | cytosol | 2.3.1.179, 2.3.1.41 | BCPNCO_10345 or BCPNCO_18235 or BCPNCO_18245 or BCPNCO_18260 or BCPNCO_19560 | -
rxn05326_c0: Hexanoyl-[acyl-carrier protein]:malonyl-CoA C-acyltransferase(decarboxylating, oxoacyl- and enoyl-reducing) | H+ + NADH + (2E)-Hexenoyl-[acp] -> NAD + Hexanoyl-ACP | cytosol | 1.3.1.9 | BCPNCO_18245 or BCPNCO_18250 | -
rxn05350_c0: hexanoyl-[acyl-carrier protein]:malonyl-[acyl-carrier-protein] C-acyltransferase (decarboxylating) | H+ + Hexanoyl-ACP + Malonyl-acyl-carrierprotein- -> CO2 + 3-oxooctanoyl-acp + ACP | cytosol | 2.3.1.179, 2.3.1.41 | BCPNCO_10345 or BCPNCO_18235 or BCPNCO_18245 or BCPNCO_18260 or BCPNCO_19560 | -
rxn05327_c0: Decanoyl-[acyl-carrier protein]:malonyl-CoA C-acyltransferase(decarboxylating, oxoacyl- and enoyl-reducing) | H+ + NADH + (2E)-Decenoyl-[acp] -> NAD + Decanoyl-ACP | cytosol | 1.3.1.9 | BCPNCO_18245 or BCPNCO_18250 | -
rxn05348_c0: Decanoyl-[acyl-carrier protein]:malonyl-[acyl-carrier-protein] C-acyltransferase (decarboxylating) | H+ + Decanoyl-ACP + Malonyl-acyl-carrierprotein- -> CO2 + 3-oxododecanoyl-acp + ACP | cytosol | 2.3.1.179, 2.3.1.41 | BCPNCO_10345 or BCPNCO_18235 or BCPNCO_18245 or BCPNCO_18260 or BCPNCO_19560 | -
rxn05328_c0: Hexadecanoyl-[acyl-carrier protein]:malonyl-CoA C-acyltransferase(decarboxylating, oxoacyl- and enoyl-reducing) | H+ + NADH + (2E)-Hexadecenoyl-[acp] -> NAD + hexadecanoyl-acp | cytosol | 1.3.1.9 | BCPNCO_18245 or BCPNCO_18250 | -
rxn05994_c0: acyl-[acyl-carrier-protein]:NAD+ oxidoreductase | H+ + NADH + trans-2,3-Dehydroacyl-[acyl-carrier protein] -> NAD + Acyl-[acyl-carrier protein] | cytosol | 1.3.1.9 | BCPNCO_18250 | -
rxn07579_c0: rxn07579 | H+ + NADH + (2E)-Octadecenoyl-[acp] -> NAD + Stearoyl-[acyl-carrier protein] | cytosol | 1.3.1.9 | BCPNCO_18250 | -
rxn07997_c0: 3-oxoacyl-[acyl-carrier-protein] synthase (n-C12:1) | H+ + Malonyl-acyl-carrierprotein- + cis-dec-3-enoyl-[acyl-carrier protein] -> CO2 + ACP + 3-oxo-cis-dodec-5-enoyl-[acyl-carrier protein] | cytosol | 2.3.1.179, 2.3.1.41 | BCPNCO_10345 or BCPNCO_18235 or BCPNCO_19560 | -
rxn08386_c0: enoyl-[acyl-carrier-protein] reductase (NADH) (n-C12:1) | H+ + NADH + trans-3-cis-5-dodecenoyl-[acyl-carrier protein] <-> NAD + cis-dodec-5-enoyl-[acyl-carrier protein] | cytosol | 1.3.1.9 | BCPNCO_18250 | -
rxn07998_c0: 3-oxoacyl-[acyl-carrier-protein] synthase (n-C14:1) | H+ + Malonyl-acyl-carrierprotein- + cis-dodec-5-enoyl-[acyl-carrier protein] -> CO2 + ACP + 3-oxo-cis-myristol-7-eoyl-[acyl-carrier protein] | cytosol | 2.3.1.179, 2.3.1.41 | BCPNCO_10345 or BCPNCO_18235 or BCPNCO_19560 | -
rxn08390_c0: enoyl-[acyl-carrier-protein] reductase (NADH) (n-C14:1) | H+ + NADH + trans-3-cis-7-myristoleoyl-[acyl-carrier protein] <-> NAD + Tetradecenoyl-ACP | cytosol | 1.3.1.9 | BCPNCO_18250 | -
rxn08000_c0: 3-oxoacyl-[acyl-carrier-protein] synthase (n-C16:1) | H+ + Malonyl-acyl-carrierprotein- + Tetradecenoyl-ACP -> CO2 + ACP + 3-oxo-cis-palm-9-eoyl-[acyl-carrier protein] | cytosol | 2.3.1.179, 2.3.1.41 | BCPNCO_10345 or BCPNCO_18235 or BCPNCO_19560 | -
rxn08392_c0: trans hexadecenoyl-[acp] reductase | H+ + NADH + (2E)-Hexadecenoyl-[acp] -> NAD + Palmitoyl-ACP | cytosol | 1.3.1.9 | BCPNCO_18250 | -
rxn08001_c0: 3-oxoacyl-[acyl-carrier-protein] synthase (n-C18:0) | H+ + Malonyl-acyl-carrierprotein- + Palmitoyl-ACP -> CO2 + ACP + 3-Oxooctadecanoyl-[acyl-carrier protein] | cytosol | 2.3.1.179, 2.3.1.41 | BCPNCO_10345 or BCPNCO_18235 or BCPNCO_19560 | -
rxn08394_c0: enoyl-[acyl-carrier-protein] reductase (NADH) (n-C16:1) | H+ + NADH + trans-3-cis-9-palmitoleoyl-[acyl-carrier protein] <-> NAD + Hexadecenoyl-ACP | cytosol | 1.3.1.9 | BCPNCO_18250 | -
rxn08002_c0: 3-oxoacyl-[acyl-carrier-protein] synthase (n-C18:1) | H+ + Malonyl-acyl-carrierprotein- + Hexadecenoyl-ACP -> CO2 + ACP + 3-oxo-cis-vacc-11-enoyl-[acyl-carrier protein] | cytosol | 2.3.1.179, 2.3.1.41 | BCPNCO_10345 or BCPNCO_18235 or BCPNCO_19560 | -
rxn08398_c0: enoyl-[acyl-carrier-protein] reductase (NADH) (n-C18:1) | H+ + NADH + trans-3-cis-11-vacceoyl-[acyl-carrier protein] <-> NAD + Octadecenoyl-ACP | cytosol | 1.3.1.9 | BCPNCO_18250 | -
rxn13667_c0: b-ketoacyl synthetase (Iso-C14:0) | 12 H+ + 8 NADPH + 4 Malonyl-acyl-carrierprotein- + Iso-C6:0 ACP -> 4 H2O + 4 CO2 + 8 NADP + 4 ACP + Iso-C14:0 ACP | cytosol | 2.3.1.179, 2.3.1.41 | BCPNCO_10345 or BCPNCO_18235 or BCPNCO_19560 | -
rxn13668_c0: b-ketoacyl synthetase (Iso-C15:0) | 12 H+ + 8 NADPH + 4 Malonyl-acyl-carrierprotein- + Iso-C7:0 ACP -> 4 H2O + 4 CO2 + 8 NADP + 4 ACP + iso-C15:0 ACP | cytosol | 2.3.1.179, 2.3.1.41 | BCPNCO_10345 or BCPNCO_18235 or BCPNCO_19560 | -
rxn13669_c0: b-ketoacyl synthetase (C15:0) | 15 H+ + 10 NADPH + 5 Malonyl-acyl-carrierprotein- + Fatty Acid (n-C5:0 ACP) -> 5 H2O + 5 CO2 + 10 NADP + 5 ACP + pentadecanoyl-ACP (n-C15:0ACP) | cytosol | 2.3.1.179, 2.3.1.41 | BCPNCO_10345 or BCPNCO_18235 or BCPNCO_19560 | -
rxn13671_c0: b-ketoacyl synthetase (Iso-C16:0) | 15 H+ + 10 NADPH + 5 Malonyl-acyl-carrierprotein- + Iso-C6:0 ACP -> 5 H2O + 5 CO2 + 10 NADP + 5 ACP + Iso-C16:0 ACP | cytosol | 2.3.1.179, 2.3.1.41 | BCPNCO_10345 or BCPNCO_18235 or BCPNCO_19560 | -
rxn13673_c0: b-ketoacyl synthetase (C17:0) | 18 H+ + 12 NADPH + 6 Malonyl-acyl-carrierprotein- + Fatty Acid (n-C5:0 ACP) -> 6 H2O + 6 CO2 + 12 NADP + 6 ACP + heptadecanoyl-ACP (n-C17:0ACP) | cytosol | 2.3.1.179, 2.3.1.41 | BCPNCO_10345 or BCPNCO_18235 or BCPNCO_19560 | -
rxn27984_c0: MALONYL-ACPDECARBOX-RXN | H+ + Malonyl-acyl-carrierprotein- -> CO2 + Acetyl-ACP | cytosol | 2.3.1.179, 2.3.1.41 | BCPNCO_10345 or BCPNCO_18235 or BCPNCO_19560 | -
rxn05347_c0: Acyl-[acyl-carrier-protein]:malonyl-[acyl-carrier-protein] C-acyltransferase (decarboxylating) | H+ + Malonyl-acyl-carrierprotein- + Acetyl-ACP -> CO2 + Acetoacetyl-ACP + ACP | cytosol | 2.3.1.179, 2.3.1.41 | BCPNCO_10345 or BCPNCO_18235 or BCPNCO_18245 or BCPNCO_18260 or BCPNCO_19560 | -

Genes: BCPNCO_18245, BCPNCO_18250, BCPNCO_10345, BCPNCO_18235, BCPNCO_18260, BCPNCO_19560